Naphthalene degradation in Ligilactobacillus salivarius
Subsystem of Lactobacillus salivarius strain CCuG47825 (Tjmoutinho/Lactobacillus), a genome-scale metabolic model of Ligilactobacillus salivarius. It holds 7 reactions and 5 genes.
The model file names no subsystems; reactions are grouped by the subsystem or pathway that their identifiers have in BiGG, VMH, KEGG or MetaCyc, so a group may be only a fragment of its pathway.

1. rxn04723, EC 1.2.1.-
   H2O + NAD + 3-Methylsalicylaldehyde <-> NADH + 2 H+ + 3-Methylsalicylate  (cytosol)
   Genes: 1624__SBML_DOT>SBML_DOT__peg_._1669

2. (2-naphthyl)methanol:NAD+ oxidoreductase, EC 1.1.1.1
   NAD + (2-Naphthyl)methanol <-> NADH + H+ + 2-Naphthaldehyde  (cytosol)
   Genes: 1624__SBML_DOT>SBML_DOT__peg_._1739 or 1624__SBML_DOT>SBML_DOT__peg_._1857 or 1624__SBML_DOT>SBML_DOT__peg_._730 or 1624__SBML_DOT>SBML_DOT__peg_._88

3. rxn04737, EC 1.2.1.-
   H2O + NAD + 2-Naphthaldehyde <-> NADH + 2 H+ + 2-Naphthoic acid  (cytosol)
   Genes: 1624__SBML_DOT>SBML_DOT__peg_._1669

4. salicylaldehyde:NAD+ oxidoreductase, EC 1.2.1.-, 1.2.1.65
   H2O + NAD + Salicylaldehyde <-> NADH + 2 H+ + SALC  (cytosol)
   Genes: 1624__SBML_DOT>SBML_DOT__peg_._1669

5. 1-hydroxymethylnaphthalene:NAD+ oxidoreductase, EC 1.1.1.1
   NAD + 1-Naphthalenemethanol <-> NADH + H+ + 1-Naphthaldehyde  (cytosol)
   Genes: 1624__SBML_DOT>SBML_DOT__peg_._1739 or 1624__SBML_DOT>SBML_DOT__peg_._1857 or 1624__SBML_DOT>SBML_DOT__peg_._730 or 1624__SBML_DOT>SBML_DOT__peg_._88

6. rxn04727, EC 1.2.1.-
   H2O + NAD + 1-Naphthaldehyde <-> NADH + 2 H+ + 1-Naphthoic acid  (cytosol)
   Genes: 1624__SBML_DOT>SBML_DOT__peg_._1669

7. rxn04744, EC 1.2.1.-
   H2O + NAD + 4-Hydroxymethylsalicylaldehyde <-> NADH + 2 H+ + 4-Hydroxymethylsalicylate  (cytosol)
   Genes: 1624__SBML_DOT>SBML_DOT__peg_._1669

Genes: 1624__SBML_DOT>SBML_DOT__peg_._1669, 1624__SBML_DOT>SBML_DOT__peg_._1739, 1624__SBML_DOT>SBML_DOT__peg_._1857, 1624__SBML_DOT>SBML_DOT__peg_._730, 1624__SBML_DOT>SBML_DOT__peg_._88